One subsystem of 626522.11 (emmamglass/ProbioticsAndWomensHealth), a genome-scale metabolic model of Alloprevotella tannerae ATCC 51259: 20 reactions and 22 genes.
The model file names no subsystems; reactions are grouped by the subsystem or pathway that their identifiers have in BiGG, VMH, KEGG or MetaCyc, so a group may be only a fragment of its pathway.
Identifiers like toh:BCB71_08320 are KEGG genes, often of other species, which seem to stand in for this genome's matching genes.

reaction | equation | compartment | EC | gene rule | PMID
ATP:oxaloacetate carboxy-lyase (transphosphorylating) | ATP + Oxaloacetate <=> ADP + CO2 + Phosphoenolpyruvate | cytosol | 4.1.1.49 | toh:BCB71_08320 | -
ATP:pyruvate 2-O-phosphotransferase | ADP + Phosphoenolpyruvate + H+ <=> ATP + Pyruvate | cytosol | 2.7.1.40 | bcel:BcellWH2_03137 | -
pyruvate synthase | 2 Oxidizedferredoxin + CoA + Pyruvate <=> 2 Reducedferredoxin + CO2 + Acetyl-CoA + H+ | cytosol | 1.2.7.-, 1.2.7.1 | alq:C7Y71_011785 or alq:C7Y71_010770 or btho:Btheta7330_03048 | -
14-3-2-protein | 2-Phospho-D-glycerate <=> H2O + Phosphoenolpyruvate | cytosol | 4.2.1.11 | poc:NCTC13071_00830 | -
Phosphoglucomutase | Glucose-1-phosphate <=> D-glucose-6-phosphate | cytosol | 5.4.2.2, 5.4.2.5 | salx:SALLE_v1c03860 or bsa:Bacsa_0861 | -
Glucose-6-Phosphate Isomerase | D-glucose-6-phosphate <=> beta-D-Glucose 6-phosphate | cytosol | 5.1.3.15, 5.3.1.9 | alq:C7Y71_011660 | -
Glucose-6-Phosphate Isomerase | beta-D-Glucose 6-phosphate <=> D-fructose-6-phosphate | cytosol | 5.3.1.9 | alq:C7Y71_011660 | -
Glucokinase | ATP + beta-D-Glucose <=> ADP + H+ + beta-D-Glucose 6-phosphate | cytosol | 2.7.1.1, 2.7.1.2 | myl:C3E77_01360 or alq:C7Y71_002280 | -
Alpha-D-Glucose-1-Phosphate Phosphohydrolase | H2O + Glucose-1-phosphate => Phosphate + ALPHA-D-GLUCOSE | cytosol | 3.1.3.10 | alq:C7Y71_007985 | -
ATP:alpha-D-glucose 6-phosphotransferase | ATP + ALPHA-D-GLUCOSE <=> ADP + H+ + 6-O-phosphonato-alpha-D-glucopyranose | cytosol | 2.7.1.1, 2.7.1.2 | myl:C3E77_01360 or alq:C7Y71_002280 | -
RXN-6182 | 6-O-phosphonato-alpha-D-glucopyranose <=> 6-O-phosphonato-beta-D-fructofuranose | cytosol | 5.3.1.9 | alq:C7Y71_011660 | -
6-phosphofructokinase | ATP + 6-O-phosphonato-beta-D-fructofuranose <=> 1,6-di-O-phosphonato-beta-D-fructofuranose + ADP + H+ | cytosol | 2.7.1.11 | alq:C7Y71_001675 | -
D-fructose 1,6-diphosphatase | H2O + 1,6-di-O-phosphonato-beta-D-fructofuranose <=> Phosphate + 6-O-phosphonato-beta-D-fructofuranose | cytosol | 3.1.3.11 | poc:NCTC13071_01588 | -
1,6-Diphosphofructose aldolase | 1,6-di-O-phosphonato-beta-D-fructofuranose <=> Glycerone-phosphate + Glyceraldehyde3-phosphate | cytosol | 4.1.2.13 | peo:AS203_01630 | -
Triosephosphate Isomerase | Glyceraldehyde3-phosphate <=> Glycerone-phosphate | cytosol | 5.3.1.1 | peo:AS203_08950 | -
3-phosphoglyceraldehyde dehydrogenase | NAD + Phosphate + Glyceraldehyde3-phosphate <=> 1,3-Bisphospho-D-glycerate + NADH + H+ | cytosol | 1.2.1.12, 1.2.1.59 | meg:DKB62_03465 | -
3-PGK | ATP + 3-Phosphoglycerate <=> ADP + 1,3-Bisphospho-D-glycerate | cytosol | 2.7.2.3 | pit:PIN17_A1072 | -
2-Phospho-D-glycerate 2,3-phosphomutase | 3-Phosphoglycerate <=> 2-Phospho-D-glycerate | cytosol | 5.4.2.1, 5.4.2.11, 5.4.2.12 | pdt:Prede_0342 or alq:C7Y71_008435 | -
Enzyme N6-(Dihydrolipoyl)Lysine:Nad+ Oxidoreductase; Dihydrolipoyl Dehydrogenase | Dihydrolipoamide-E + NAD <=> Enzyme N6-(lipoyl)lysine + NADH + H+ | cytosol | 1.8.1.4 | alq:C7Y71_001015 | -
Aldose 1-epimerase | D-Glucose <=> beta-D-Glucose | cytosol | 5.1.3.3 | alq:C7Y71_001725 | -

Subsystem: Glycolysis / Gluconeogenesis